One subsystem of AGORA2 Escherichia coli FRIK1990, a genome-scale metabolic model of Escherichia coli FRIK1990, version 2.01: 4 reactions and 7 genes.

- 4-hydroxybenzoate + H+ <=> CO2 + Phenol in the cytosol. 4 hydroxybenzoate carboxy lyase phenol forming, encoded by ECFRIK1990_RS27040. MetaNetX MNXR7063.
- 4-nitrophenyl phosphate(2-) + H2O => H+ + phosphate + 4-Hydroxynitrobenzene, p-Nitrophenol in the cytosol. 4-Nitrophenyl phosphate phosphohydrolase (EC 3.1.3.1, 3.1.3.2, 3.1.3.41), encoded by (WP_001301493.1 or ECFRIK1990_RS02250) or (WP_000985542.1 or WP_000114286.1). MetaNetX MNXR6332.
- anthranilate + ATP <=> N-Adenylylanthranilate + Diphosphate in the cytosol. ATP:anthranilate N-adenylyltransferase, encoded by ECFRIK1990_RS00750.
- Benzamide + H2O => benzoate + Ammonium in the cytosol. Acylamide aminohydrolase (EC 3.5.1.4), encoded by ECFRIK1990_RS01180. MetaNetX MNXR93869.

Subsystem: Aminobenzoate degradation